One subsystem of ecModel (SysBioChalmers/EnzymeConstrained_humanModels), a genome-scale metabolic model of Homo sapiens: 18 reactions and 8 genes.

1. (No1)
   H+ [cytosol] + lanosterol [cytosol] + NADPH [cytosol] + 0.0016244 prot_Q15392 [extracellular] -> 24,25-dihydrolanosterol [cytosol] + NADP+ [cytosol]
   Genes: DHCR24

2. (No1)
   24,25-dihydrolanosterol [cytosol] + H+ [cytosol] + NADPH [cytosol] + O2 [cytosol] + 0.044092 prot_Q16850 [extracellular] -> 4,4-dimethyl-14alpha-hydroxymethyl-5alpha-cholesta-8-en-3beta-ol [cytosol] + H2O [cytosol] + NADP+ [cytosol]
   Genes: CYP51A1

3. (No1)
   4,4-dimethyl-14alpha-hydroxymethyl-5alpha-cholesta-8-en-3beta-ol [cytosol] + H+ [cytosol] + NADPH [cytosol] + O2 [cytosol] + 0.044092 prot_Q16850 [extracellular] -> 4,4-dimethyl-14alpha-formyl-5alpha-cholesta-8-en-3beta-ol [cytosol] + 2 H2O [cytosol] + NADP+ [cytosol]
   Genes: CYP51A1

4. (No1)
   4,4-dimethyl-14alpha-formyl-5alpha-cholesta-8-en-3beta-ol [cytosol] + NADPH [cytosol] + O2 [cytosol] + 0.044092 prot_Q16850 [extracellular] -> 4,4-dimethyl-5alpha-cholesta-8,14-dien-3-beta-ol [cytosol] + formate [cytosol] + H2O [cytosol] + NADP+ [cytosol]
   Genes: CYP51A1

5. (arm)
   4,4-dimethyl-5alpha-cholesta-8,14-dien-3-beta-ol + H+ + NADPH -> pmet_HMR_1540  (cytosol)
   Genes: LBR or TM7SF2

6. (No1)
   0.00429 prot_Q14739 [extracellular] + pmet_HMR_1540 [cytosol] -> 4,4-dimethyl-5alpha-cholesta-8-en-3-beta-ol [cytosol] + NADP+ [cytosol]
   Genes: LBR

7. (No1)
   4,4-dimethyl-5alpha-cholesta-8-en-3-beta-ol [cytosol] + H+ [cytosol] + NADPH [cytosol] + O2 [cytosol] + 1.177e-05 prot_Q15800 [extracellular] -> 4alpha-hydroxymethyl-4beta-methyl-5alpha-cholesta-8-en-3beta-ol [cytosol] + H2O [cytosol] + NADP+ [cytosol]
   Genes: MSMO1

8. (No1)
   4alpha-hydroxymethyl-4beta-methyl-5alpha-cholesta-8-en-3beta-ol [cytosol] + H+ [cytosol] + NADPH [cytosol] + O2 [cytosol] + 1.177e-05 prot_Q15800 [extracellular] -> 4alpha-formyl-4beta-methyl-5alpha-cholesta-8-en-3beta-ol [cytosol] + 2 H2O [cytosol] + NADP+ [cytosol]
   Genes: MSMO1

9. (No1)
   4alpha-formyl-4beta-methyl-5alpha-cholesta-8-en-3beta-ol [cytosol] + H+ [cytosol] + NADPH [cytosol] + O2 [cytosol] + 1.177e-05 prot_Q15800 [extracellular] -> 4alpha-carboxy-4beta-methyl-5alpha-cholesta-8-en-3beta-ol [cytosol] + H2O [cytosol] + NADP+ [cytosol]
   Genes: MSMO1

10. (No1)
   4alpha-carboxy-4beta-methyl-5alpha-cholesta-8-en-3beta-ol [cytosol] + NADP+ [cytosol] + 1.1067e-06 prot_Q15738 [extracellular] -> 4alpha-methyl-5alpha-cholesta-8-en-3-one [cytosol] + CO2 [cytosol] + H+ [cytosol] + NADPH [cytosol]
   Genes: NSDHL

11. (No1)
   4alpha-methyl-5alpha-cholesta-8-en-3-one [cytosol] + H+ [cytosol] + NADPH [cytosol] + 0.00038052 prot_P56937 [extracellular] -> 4alpha-methyl-cholesta-8-enol [cytosol] + NADP+ [cytosol]
   Genes: HSD17B7

12. (No1)
   4alpha-methyl-cholesta-8-enol [cytosol] + H+ [cytosol] + NADPH [cytosol] + O2 [cytosol] + 1.177e-05 prot_Q15800 [extracellular] -> 4alpha-hydroxymethyl-5alpha-cholesta-8-en-3beta-ol [cytosol] + H2O [cytosol] + NADP+ [cytosol]
   Genes: MSMO1

13. (No1)
   4alpha-hydroxymethyl-5alpha-cholesta-8-en-3beta-ol [cytosol] + H+ [cytosol] + NADPH [cytosol] + O2 [cytosol] + 1.177e-05 prot_Q15800 [extracellular] -> 4alpha-formyl-5alpha-cholesta-8-en-3beta-ol [cytosol] + 2 H2O [cytosol] + NADP+ [cytosol]
   Genes: MSMO1

14. (No1)
   4alpha-formyl-5alpha-cholesta-8-en-3beta-ol [cytosol] + H+ [cytosol] + NADPH [cytosol] + O2 [cytosol] + 1.177e-05 prot_Q15800 [extracellular] -> 4alpha-carboxy-5alpha-cholesta-8-en-3beta-ol [cytosol] + H2O [cytosol] + NADP+ [cytosol]
   Genes: MSMO1

15. (No1)
   4alpha-carboxy-5alpha-cholesta-8-en-3beta-ol [cytosol] + NADP+ [cytosol] + 1.1067e-06 prot_Q15738 [extracellular] -> 5alpha-cholesta-8-en-3-one [cytosol] + CO2 [cytosol] + H+ [cytosol] + NADPH [cytosol]
   Genes: NSDHL

16. (No1)
   5alpha-cholesta-8-en-3-one [cytosol] + H+ [cytosol] + NADPH [cytosol] + 0.00038052 prot_P56937 [extracellular] -> cholestenol [cytosol] + NADP+ [cytosol]
   Genes: HSD17B7

17. (No1)
   cholestenol [cytosol] + 0.00065669 prot_Q15125 [extracellular] -> lathosterol [cytosol]
   Genes: EBP

18. (No2)
   0.00429 prot_O76062 [extracellular] + pmet_HMR_1540 [cytosol] -> 4,4-dimethyl-5alpha-cholesta-8-en-3-beta-ol [cytosol] + NADP+ [cytosol]
   Genes: TM7SF2

Subsystem: Cholesterol biosynthesis 3 (Kandustch-Russell pathway)